AGORA2 Bifidobacterium bifidum NCIMB 41171: Pyrimidine synthesis
Organism: Bifidobacterium bifidum NCIMB 41171
10 reactions and 19 genes.

reaction | equation | compartment | EC | gene rule | PMID
CBPS: Carbamoyl-Phosphate Synthase (Glutamine-Hydrolysing) | 2 ATP + L-glutamine + H2O + Bicarbonate → 2 ADP + Carbamoyl phosphate + L-glutamate + 2 H+ + phosphate | cytosol | 6.3.5.5 | 398513.5.738_1.peg or 398513.5.739_4.peg | -
ASPCT: aspartate carbamoyltransferase | L-aspartate + Carbamoyl phosphate → N-Carbamoyl-L-aspartate + H+ + phosphate | cytosol | 2.1.3.2 | 398513.5.373_5.peg | -
DHORTS: Dihydroorotase | (S)-dihydroorotate + H2O ⇌ N-Carbamoyl-L-aspartate + H+ | cytosol | 3.5.2.3 | 398513.5.375_6.peg | -
CTPS2: CTP Synthase (Glutamine) | ATP + L-glutamine + H2O + UTP → ADP + CTP + L-glutamate + 2 H+ + phosphate | cytosol | 6.3.4.2 | 398513.5.254_19.peg | -
DHORD2: dihydoorotic acid dehydrogenase (quinone8) | (S)-dihydroorotate + Ubiquinone-8 → Orotate + Ubiquinol-8 | cytosol | 1.3.5.2 | 398513.5.1064_7.peg or 398513.5.886_7.peg | -
OROTPT: Orotidine-5-phosphate pyrophosphate phosphoribosyltransferase | Orotate + 5-Phospho-alpha-D-ribose 1-diphosphate → Orotidine 5-phosphate + Diphosphate | cytosol | 2.4.2.10 | 398513.5.379_13.peg | -
OMPDC: Orotidine-5-Phosphate Decarboxylase | H+ + Orotidine 5-phosphate → CO2 + UMP | cytosol | 4.1.1.23 | 398513.5.376_14.peg or 398513.5.737_14.peg | -
DHORD5: dihydroorotic acid (menaquinone-8) | (S)-dihydroorotate + Menaquinone 8 → Menaquinol 8 + Orotate | cytosol | 1.3.5.2 | 398513.5.1064_7.peg or 398513.5.886_7.peg | -
DHORDi: (S)-Dihydroorotateoxygen oxidoreductase | (S)-dihydroorotate + O2 → Hydrogen peroxide + Orotate | cytosol | 1.3.3.1 | 398513.5.peg.1064 or (398513.5.peg.377 and 398513.5.peg.378) or 398513.5.peg.886 | -
YUMPS: yUMP synthetase | alpha-D-Ribose 5-phosphate + uracil ⇌ H2O + Pseudouridine 5-phosphate | cytosol | 4.2.1.70 | (398513.5.peg.1151 and 398513.5.peg.1162 and 398513.5.peg.427) or (398513.5.peg.1541 and 398513.5.peg.1549) | -

Genes: 398513.5.373_5.peg, 398513.5.738_1.peg, 398513.5.739_4.peg, 398513.5.254_19.peg, 398513.5.1064_7.peg, 398513.5.886_7.peg, 398513.5.peg.1064, 398513.5.peg.377, 398513.5.peg.378, 398513.5.peg.886, 398513.5.375_6.peg, 398513.5.376_14.peg, 398513.5.737_14.peg, 398513.5.379_13.peg, 398513.5.peg.1151, 398513.5.peg.1162, 398513.5.peg.427, 398513.5.peg.1541, 398513.5.peg.1549